One subsystem of EMBL GEMs Methylovorus glucosetrophus SIP3 4, a genome-scale metabolic model of Methylovorus glucosetrophus SIP3 4: 173 reactions and 17 genes (part 1 of 2).
The model file names no subsystems; reactions are grouped by the subsystem or pathway that their identifiers have in BiGG, VMH, KEGG or MetaCyc, so a group may be only a fragment of its pathway.

1. Acyl-(acyl carrier protein):phosphate acyltransferase (C12:0)
   Dodecanoyl-ACP (n-C12:0ACP) + H+ + Phosphate => Acyl carrier protein + Dodecanoly-phosphate (n-C12:0)  (cytosol)
   Genes: WP_015830095.1 or (WP_013442241.1 and WP_015830095.1)

2. Acyl-phosphate:glycerol-3-phosphate acyltransferase (C12:0)
   Dodecanoly-phosphate (n-C12:0) + Glycerol 3-phosphate => 1-dodecanoyl-sn-glycerol 3-phosphate + H+ + Phosphate  (cytosol)
   Genes: WP_015830910.1

3. 1-tetradecanoyl-sn-glycerol 3-phosphate O-acyltransferase (n-C12:0), EC 2.3.1.51
   1-dodecanoyl-sn-glycerol 3-phosphate + Dodecanoyl-ACP (n-C12:0ACP) => Acyl carrier protein + 1,2-didodecanoyl-sn-glycerol 3-phosphate  (cytosol)
   Genes: WP_013442853.1

4. CDP-diacylglycerol synthetase (n-C12:0), EC 2.7.7.41
   CTP + H+ + 1,2-didodecanoyl-sn-glycerol 3-phosphate => CDP-1,2-didodecanoylglycerol + Diphosphate  (cytosol)
   Genes: WP_015830109.1

5. Phosphatidylglycerol synthase (n-C12:0), EC 2.7.8.5
   CDP-1,2-didodecanoylglycerol + Glycerol 3-phosphate => CMP + H+ + Phosphatidylglycerophosphate (didodecanoyl, n-C12:0)  (cytosol)
   Genes: WP_013441840.1

6. Phosphatidylglycerol phosphate phosphatase (n-C14:0), EC 3.1.3.27
   H2O + Phosphatidylglycerophosphate (didodecanoyl, n-C12:0) => Phosphatidylglycerol (didodecanoyl, n-C12:0) + Phosphate  (cytosol)
   Genes: WP_015830754.1

7. Phosphatidylserine syntase (n-C12:0), EC 2.7.8.8
   CDP-1,2-didodecanoylglycerol + L-Serine => CMP + H+ + Phosphatidylserine (didodecanoyl, n-C12:0)  (cytosol)
   Genes: WP_015830789.1

8. Phosphatidylserine decarboxylase (n-C12:0), EC 4.1.1.65
   H+ + Phosphatidylserine (didodecanoyl, n-C12:0) => CO2 + Phosphatidylethanolamine (didodecanoyl, n-C12:0)  (cytosol)
   Genes: WP_041369926.1

9. Phosphatidate phosphatase (n-C12:0)
   H2O + 1,2-didodecanoyl-sn-glycerol 3-phosphate => 1,2-Diacyl-sn-glycerol (didodecanoyl, n-C12:0) + Phosphate  (cytosol)

10. Diacylglycerol kinase (n-C12:0)
   1,2-Diacyl-sn-glycerol (didodecanoyl, n-C12:0) + ATP => ADP + H+ + 1,2-didodecanoyl-sn-glycerol 3-phosphate  (cytosol)
   Genes: WP_013442651.1

11. Acyl-(acyl carrier protein):phosphate acyltransferase (C14:0)
   H+ + Myristoyl-ACP (n-C14:0ACP) + Phosphate => Acyl carrier protein + Tetradecanoyl-phosphate (n-C14:0)  (cytosol)
   Genes: WP_015830095.1 or (WP_013442241.1 and WP_015830095.1)

12. Acyl-phosphate:glycerol-3-phosphate acyltransferase (C14:0)
   Glycerol 3-phosphate + Tetradecanoyl-phosphate (n-C14:0) => 1-tetradecanoyl-sn-glycerol 3-phosphate + H+ + Phosphate  (cytosol)
   Genes: WP_015830910.1

13. 1-tetradecanoyl-sn-glycerol 3-phosphate O-acyltransferase (n-C14:0), EC 2.3.1.51
   1-tetradecanoyl-sn-glycerol 3-phosphate + Myristoyl-ACP (n-C14:0ACP) => Acyl carrier protein + 1,2-ditetradecanoyl-sn-glycerol 3-phosphate  (cytosol)
   Genes: WP_013442853.1

14. CDP-diacylglycerol synthetase (n-C14:0), EC 2.7.7.41
   CTP + H+ + 1,2-ditetradecanoyl-sn-glycerol 3-phosphate => CDP-1,2-ditetradecanoylglycerol + Diphosphate  (cytosol)
   Genes: WP_015830109.1

15. Phosphatidylglycerol synthase (n-C14:0)
   CDP-1,2-ditetradecanoylglycerol + Glycerol 3-phosphate => CMP + H+ + Phosphatidylglycerophosphate (ditetradecanoyl, n-C14:0)  (cytosol)
   Genes: WP_013441840.1

16. Phosphatidylglycerol phosphate phosphatase (n-C14:0)
   H2O + Phosphatidylglycerophosphate (ditetradecanoyl, n-C14:0) => Phosphatidylglycerol (ditetradecanoyl, n-C14:0) + Phosphate  (cytosol)
   Genes: WP_015830754.1

17. Phosphatidylserine syntase (n-C14:0)
   CDP-1,2-ditetradecanoylglycerol + L-Serine => CMP + H+ + Phosphatidylserine (ditetradecanoyl, n-C14:0)  (cytosol)

18. Phosphatidylserine decarboxylase (n-C14:0)
   H+ + Phosphatidylserine (ditetradecanoyl, n-C14:0) => CO2 + Phosphatidylethanolamine (ditetradecanoyl, n-C14:0)  (cytosol)
   Genes: WP_041369926.1

19. Phosphatidate phosphatase (n-C14:0)
   H2O + 1,2-ditetradecanoyl-sn-glycerol 3-phosphate => 1,2-Diacyl-sn-glycerol (ditetradecanoyl, n-C14:0) + Phosphate  (cytosol)

20. Diacylglycerol kinase (n-C14:0)
   1,2-Diacyl-sn-glycerol (ditetradecanoyl, n-C14:0) + ATP => ADP + H+ + 1,2-ditetradecanoyl-sn-glycerol 3-phosphate  (cytosol)
   Genes: WP_013442651.1

21. Acyl-(acyl carrier protein):phosphate acyltransferase (C14:1)
   H+ + Phosphate + Cis-tetradec-7-enoyl-[acyl-carrier protein] (n-C14:1) => Acyl carrier protein + Tetradecanoyl-phosphate (n-C14:1)  (cytosol)
   Genes: WP_015830095.1 or (WP_013442241.1 and WP_015830095.1)

22. Acyl-phosphate:glycerol-3-phosphate acyltransferase (C14:1)
   Glycerol 3-phosphate + Tetradecanoyl-phosphate (n-C14:1) => 1-tetradec-7-enoyl-sn-glycerol 3-phosphate + H+ + Phosphate  (cytosol)
   Genes: WP_015830910.1

23. 1-tetradec-7-enoyl-sn-glycerol 3-phosphate O-acyltransferase (n-C14:1), EC 2.3.1.51
   1-tetradec-7-enoyl-sn-glycerol 3-phosphate + Cis-tetradec-7-enoyl-[acyl-carrier protein] (n-C14:1) => Acyl carrier protein + 1,2-ditetradec-7-enoyl-sn-glycerol 3-phosphate  (cytosol)
   Genes: WP_013442853.1

24. CDP-diacylglycerol synthetase (n-C14:1), EC 2.7.7.41
   CTP + H+ + 1,2-ditetradec-7-enoyl-sn-glycerol 3-phosphate => CDP-1,2-ditetradec-7-enoylglycerol + Diphosphate  (cytosol)
   Genes: WP_015830109.1

25. Phosphatidylglycerol synthase (n-C14:1)
   CDP-1,2-ditetradec-7-enoylglycerol + Glycerol 3-phosphate => CMP + H+ + Phosphatidylglycerophosphate (ditetradec-7-enoyl, n-C14:1)  (cytosol)
   Genes: WP_013441840.1

26. Phosphatidylglycerol phosphate phosphatase (n-C14:1)
   H2O + Phosphatidylglycerophosphate (ditetradec-7-enoyl, n-C14:1) => Phosphatidylglycerol (ditetradec-7-enoyl, n-C14:1) + Phosphate  (cytosol)
   Genes: WP_015830754.1

27. Phosphatidylserine syntase (n-C14:1)
   CDP-1,2-ditetradec-7-enoylglycerol + L-Serine => CMP + H+ + Phosphatidylserine (ditetradec-7-enoyl, n-C14:1)  (cytosol)

28. Phosphatidylserine decarboxylase (n-C14:1)
   H+ + Phosphatidylserine (ditetradec-7-enoyl, n-C14:1) => CO2 + Phosphatidylethanolamine (ditetradec-7-enoyl, n-C14:1)  (cytosol)
   Genes: WP_041369926.1

29. Phosphatidate phosphatase (n-C14:1)
   H2O + 1,2-ditetradec-7-enoyl-sn-glycerol 3-phosphate => 1,2-Diacyl-sn-glycerol (ditetradec-7-enoyl, n-C14:1) + Phosphate  (cytosol)

30. Diacylglycerol kinase (n-C14:1)
   1,2-Diacyl-sn-glycerol (ditetradec-7-enoyl, n-C14:1) + ATP => ADP + H+ + 1,2-ditetradec-7-enoyl-sn-glycerol 3-phosphate  (cytosol)
   Genes: WP_013442651.1

31. Acyl-(acyl carrier protein):phosphate acyltransferase (C16:0)
   H+ + Palmitoyl-ACP (n-C16:0ACP) + Phosphate => Acyl carrier protein + Hexadecanoyl-phosphate (n-C16:0)  (cytosol)
   Genes: WP_015830095.1 or (WP_013442241.1 and WP_015830095.1)

32. Acyl-phosphate:glycerol-3-phosphate acyltransferase (C16:0)
   Glycerol 3-phosphate + Hexadecanoyl-phosphate (n-C16:0) => 1-hexadecanoyl-sn-glycerol 3-phosphate + H+ + Phosphate  (cytosol)
   Genes: WP_015830910.1

33. 1-hexadecanoyl-sn-glycerol 3-phosphate O-acyltransferase (n-C16:0), EC 2.3.1.51
   1-hexadecanoyl-sn-glycerol 3-phosphate + Palmitoyl-ACP (n-C16:0ACP) => Acyl carrier protein + 1,2-dihexadecanoyl-sn-glycerol 3-phosphate  (cytosol)
   Genes: WP_013442853.1 or WP_013442994.1

34. CDP-diacylglycerol synthetase (n-C16:0), EC 2.7.7.41
   CTP + H+ + 1,2-dihexadecanoyl-sn-glycerol 3-phosphate => CDP-1,2-dihexadecanoylglycerol + Diphosphate  (cytosol)
   Genes: WP_015830109.1

35. CDPPT160
   CDP-1,2-dihexadecanoylglycerol + Myo-Inositol => CMP + H+ + Phosphatidyl 1D myo inositol  (cytosol)

36. Phosphatidylglycerol synthase (n-C16:0), EC 2.7.8.5
   CDP-1,2-dihexadecanoylglycerol + Glycerol 3-phosphate => CMP + H+ + Phosphatidylglycerophosphate (dihexadecanoyl, n-C16:0)  (cytosol)
   Genes: WP_013441840.1

37. Phosphatidylglycerol phosphate phosphatase (n-C16:0), EC 3.1.3.27
   H2O + Phosphatidylglycerophosphate (dihexadecanoyl, n-C16:0) => Phosphatidylglycerol (dihexadecanoyl, n-C16:0) + Phosphate  (cytosol)
   Genes: WP_015830754.1

38. Phosphatidylserine syntase (n-C16:0), EC 2.7.8.8
   CDP-1,2-dihexadecanoylglycerol + L-Serine => CMP + H+ + Phosphatidylserine (dihexadecanoyl, n-C16:0)  (cytosol)
   Genes: WP_015830789.1

39. Phosphatidylserine decarboxylase (n-C16:0), EC 4.1.1.65
   H+ + Phosphatidylserine (dihexadecanoyl, n-C16:0) => CO2 + Phosphatidylethanolamine (dihexadecanoyl, n-C16:0)  (cytosol)
   Genes: WP_041369926.1

40. Acyl-(acyl carrier protein):phosphate acyltransferase (C16:1)
   H+ + Cis-hexadec-9-enoyl-[acyl-carrier protein] (n-C16:1) + Phosphate => Acyl carrier protein + Hexadecanoyl-phosphate (n-C16:1)  (cytosol)
   Genes: WP_015830095.1 or (WP_013442241.1 and WP_015830095.1)

41. Acyl-phosphate:glycerol-3-phosphate acyltransferase (C16:1)
   Glycerol 3-phosphate + Hexadecanoyl-phosphate (n-C16:1) => 1-hexadec-9-enoyl-sn-glycerol 3-phosphate + H+ + Phosphate  (cytosol)
   Genes: WP_015830910.1

42. 1-hexadec-7-enoyl-sn-glycerol 3-phosphate O-acyltransferase (n-C16:1), EC 2.3.1.51
   1-hexadec-9-enoyl-sn-glycerol 3-phosphate + Cis-hexadec-9-enoyl-[acyl-carrier protein] (n-C16:1) => Acyl carrier protein + 1,2-dihexadec-9-enoyl-sn-glycerol 3-phosphate  (cytosol)
   Genes: WP_013442853.1

43. CDP-diacylglycerol synthetase (n-C16:1), EC 2.7.7.41
   CTP + H+ + 1,2-dihexadec-9-enoyl-sn-glycerol 3-phosphate => CDP-1,2-dihexadec-9-enoylglycerol + Diphosphate  (cytosol)
   Genes: WP_015830109.1

44. Phosphatidylglycerol synthase (n-C16:1), EC 2.7.8.5
   CDP-1,2-dihexadec-9-enoylglycerol + Glycerol 3-phosphate => CMP + H+ + Phosphatidylglycerophosphate (dihexadec-9-enoyl, n-C16:1)  (cytosol)
   Genes: WP_013441840.1

45. Phosphatidylglycerol phosphate phosphatase (n-C16:1), EC 3.1.3.27
   H2O + Phosphatidylglycerophosphate (dihexadec-9-enoyl, n-C16:1) => Phosphatidylglycerol (dihexadec-9-enoyl, n-C16:1) + Phosphate  (cytosol)
   Genes: WP_015830754.1

46. Phosphatidylserine syntase (n-C16:1), EC 2.7.8.8
   CDP-1,2-dihexadec-9-enoylglycerol + L-Serine => CMP + H+ + Phosphatidylserine (dihexadec-9-enoyl, n-C16:1)  (cytosol)
   Genes: WP_015830789.1

47. Phosphatidylserine decarboxylase (n-C16:1), EC 4.1.1.65
   H+ + Phosphatidylserine (dihexadec-9-enoyl, n-C16:1) => CO2 + Phosphatidylethanolamine (dihexadec-9enoyl, n-C16:1)  (cytosol)
   Genes: WP_041369926.1

48. Acyl-(acyl carrier protein):phosphate acyltransferase (C18:0)
   H+ + Octadecanoyl-ACP (n-C18:0ACP) + Phosphate => Acyl carrier protein + Octadecanoyl-phosphate (n-C18:0)  (cytosol)
   Genes: WP_015830095.1 or (WP_013442241.1 and WP_015830095.1)

49. Acyl-phosphate:glycerol-3-phosphate acyltransferase (C18:0)
   Glycerol 3-phosphate + Octadecanoyl-phosphate (n-C18:0) => 1-octadecanoyl-sn-glycerol 3-phosphate + H+ + Phosphate  (cytosol)
   Genes: WP_015830910.1

50. 1-octadecanoyl-sn-glycerol 3-phosphate O-acyltransferase (n-C18:0), EC 2.3.1.51
   1-octadecanoyl-sn-glycerol 3-phosphate + Octadecanoyl-ACP (n-C18:0ACP) => Acyl carrier protein + 1,2-dioctadecanoyl-sn-glycerol 3-phosphate  (cytosol)
   Genes: WP_013442853.1

51. CDP-diacylglycerol synthetase (n-C18:0), EC 2.7.7.41
   CTP + H+ + 1,2-dioctadecanoyl-sn-glycerol 3-phosphate => CDP-1,2-dioctadecanoylglycerol + Diphosphate  (cytosol)
   Genes: WP_015830109.1

52. Phosphatidylglycerol synthase (n-C18:0), EC 2.7.8.5
   CDP-1,2-dioctadecanoylglycerol + Glycerol 3-phosphate => CMP + H+ + Phosphatidylglycerophosphate (dioctadecanoyl, n-C18:0)  (cytosol)
   Genes: WP_013441840.1

53. Phosphatidylglycerol phosphate phosphatase (n-C18:0), EC 3.1.3.27
   H2O + Phosphatidylglycerophosphate (dioctadecanoyl, n-C18:0) => Phosphatidylglycerol (dioctadecanoyl, n-C18:0) + Phosphate  (cytosol)
   Genes: WP_015830754.1

54. Phosphatidylserine syntase (n-C18:0), EC 2.7.8.8
   CDP-1,2-dioctadecanoylglycerol + L-Serine => CMP + H+ + Phosphatidylserine (dioctadecanoyl, n-C18:0)  (cytosol)
   Genes: WP_015830789.1

55. Phosphatidylserine decarboxylase (n-C18:0), EC 4.1.1.65
   H+ + Phosphatidylserine (dioctadecanoyl, n-C18:0) => CO2 + Phosphatidylethanolamine (dioctadecanoyl, n-C18:0)  (cytosol)
   Genes: WP_041369926.1

56. Phosphatidate phosphatase (n-C18:0)
   H2O + 1,2-dioctadecanoyl-sn-glycerol 3-phosphate => 1,2-Diacyl-sn-glycerol (dioctadecanoyl, n-C18:0) + Phosphate  (cytosol)

57. Diacylglycerol kinase (n-C18:0)
   1,2-Diacyl-sn-glycerol (dioctadecanoyl, n-C18:0) + ATP => ADP + H+ + 1,2-dioctadecanoyl-sn-glycerol 3-phosphate  (cytosol)
   Genes: WP_013442651.1

58. Acyl-(acyl carrier protein):phosphate acyltransferase (C18:1)
   H+ + Cis-octadec-11-enoyl-[acyl-carrier protein] (n-C18:1) + Phosphate => Acyl carrier protein + Octadecanoyl-phosphate (n-C18:1)  (cytosol)
   Genes: WP_015830095.1 or (WP_013442241.1 and WP_015830095.1)

59. Acyl-phosphate:glycerol-3-phosphate acyltransferase (C18:1)
   Glycerol 3-phosphate + Octadecanoyl-phosphate (n-C18:1) => 1-octadec-11-enoyl-sn-glycerol 3-phosphate + H+ + Phosphate  (cytosol)
   Genes: WP_015830910.1

60. 1-octadec-7-enoyl-sn-glycerol 3-phosphate O-acyltransferase (n-C18:1), EC 2.3.1.51
   1-octadec-11-enoyl-sn-glycerol 3-phosphate + Cis-octadec-11-enoyl-[acyl-carrier protein] (n-C18:1) => Acyl carrier protein + 1,2-dioctadec-11-enoyl-sn-glycerol 3-phosphate  (cytosol)
   Genes: WP_013442853.1

61. CDP-diacylglycerol synthetase (n-C18:1), EC 2.7.7.41
   CTP + H+ + 1,2-dioctadec-11-enoyl-sn-glycerol 3-phosphate => CDP-1,2-dioctadec-11-enoylglycerol + Diphosphate  (cytosol)
   Genes: WP_015830109.1

62. Phosphatidylglycerol synthase (n-C18:1), EC 2.7.8.5
   CDP-1,2-dioctadec-11-enoylglycerol + Glycerol 3-phosphate => CMP + H+ + Phosphatidylglycerophosphate (dioctadec-11-enoyl, n-C18:1)  (cytosol)
   Genes: WP_013441840.1

63. Phosphatidylglycerol phosphate phosphatase (n-C18:1), EC 3.1.3.27
   H2O + Phosphatidylglycerophosphate (dioctadec-11-enoyl, n-C18:1) => Phosphatidylglycerol (dioctadec-11-enoyl, n-C18:1) + Phosphate  (cytosol)
   Genes: WP_015830754.1

64. Phosphatidylserine syntase (n-C18:1), EC 2.7.8.8
   CDP-1,2-dioctadec-11-enoylglycerol + L-Serine => CMP + H+ + Phosphatidylserine (dioctadec-11-enoyl, n-C18:1)  (cytosol)
   Genes: WP_015830789.1

65. Phosphatidylserine decarboxylase (n-C18:1), EC 4.1.1.65
   H+ + Phosphatidylserine (dioctadec-11-enoyl, n-C18:1) => CO2 + Phosphatidylethanolamine (dioctadec-11-enoyl, n-C18:1)  (cytosol)
   Genes: WP_041369926.1

66. Diacylglycerol kinase (n-C16:0), EC 2.7.1.107
   1,2-Diacyl-sn-glycerol (dihexadecanoyl, n-C16:0) + ATP => ADP + H+ + 1,2-dihexadecanoyl-sn-glycerol 3-phosphate  (cytosol)
   Genes: WP_013442651.1

67. Diacylglycerol kinase (n-C16:1)
   1,2-Diacyl-sn-glycerol (dihexadec-9-enoyl, n-C16:1) + ATP => ADP + H+ + 1,2-dihexadec-9-enoyl-sn-glycerol 3-phosphate  (cytosol)
   Genes: WP_013442651.1

68. Glycerol-3-phosphate dehydrogenase (NADP), EC 1.1.1.94
   Dihydroxyacetone phosphate + H+ + NADPH => Glycerol 3-phosphate + NADP+  (cytosol)
   Genes: WP_013441386.1

69. Lysophospholipase L2 (2-acylglycerophosphotidate, n-C12:0), EC 3.1.1.5
   2-dodecanoyl-sn-glycerol 3-phosphate + H2O => Dodecanoate (n-C12:0) + Glycerol 3-phosphate + 2 H+  (cytosol)

70. 2-acyl-glycerophospho-ethanolamine acyltransferase (n-C12:0)
   2-Acyl-sn-glycero-3-phosphoethanolamine (n-C12:0) + ATP + Dodecanoate (n-C12:0) => AMP + Phosphatidylethanolamine (didodecanoyl, n-C12:0) + Diphosphate  (cytosol)
   Genes: WP_015831210.1

71. 2-acyl-glycerophospho-glycerol acyltransferase (n-C12:0)
   2-Acyl-sn-glycero-3-phosphoglycerol (n-C12:0) + ATP + Dodecanoate (n-C12:0) => AMP + Phosphatidylglycerol (didodecanoyl, n-C12:0) + Diphosphate  (cytosol)
   Genes: WP_015831210.1

72. Lysophospholipase L2 (2-acylglycerophosphotidate, n-C14:0), EC 3.1.1.5
   2-tetradecanoyl-sn-glycerol 3-phosphate + H2O => Glycerol 3-phosphate + 2 H+ + Tetradecanoate (n-C14:0)  (cytosol)

73. 2-acyl-glycerophospho-ethanolamine acyltransferase (n-C14:0)
   2-Acyl-sn-glycero-3-phosphoethanolamine (n-C14:0) + ATP + Tetradecanoate (n-C14:0) => AMP + Phosphatidylethanolamine (ditetradecanoyl, n-C14:0) + Diphosphate  (cytosol)
   Genes: WP_015831210.1

74. 2-acyl-glycerophospho-glycerol acyltransferase (n-C14:0)
   2-Acyl-sn-glycero-3-phosphoglycerol (n-C14:0) + ATP + Tetradecanoate (n-C14:0) => AMP + Phosphatidylglycerol (ditetradecanoyl, n-C14:0) + Diphosphate  (cytosol)
   Genes: WP_015831210.1

75. Lysophospholipase L2 (2-acylglycerophosphotidate, n-C14:1), EC 3.1.1.5
   2-tetradec-7-enoyl-sn-glycerol 3-phosphate + H2O => Glycerol 3-phosphate + 2 H+ + Tetradecenoate (n-C14:1)  (cytosol)

76. 2-acyl-glycerophospho-ethanolamine acyltransferase (n-C14:1)
   2-Acyl-sn-glycero-3-phosphoethanolamine (n-C14:1) + ATP + Tetradecenoate (n-C14:1) => AMP + Phosphatidylethanolamine (ditetradec-7-enoyl, n-C14:1) + Diphosphate  (cytosol)
   Genes: WP_015831210.1

77. 2-acyl-glycerophospho-glycerol acyltransferase (n-C14:1)
   2-Acyl-sn-glycero-3-phosphoglycerol (n-C14:1) + ATP + Tetradecenoate (n-C14:1) => AMP + Phosphatidylglycerol (ditetradec-7-enoyl, n-C14:1) + Diphosphate  (cytosol)
   Genes: WP_015831210.1

78. Lysophospholipase L2 (2-acylglycerophosphotidate, n-C16:0), EC 3.1.1.5
   2-hexadecanoyl-sn-glycerol 3-phosphate + H2O => Glycerol 3-phosphate + 2 H+ + Hexadecanoate (n-C16:0)  (cytosol)

79. 2-acyl-glycerophospho-ethanolamine acyltransferase (n-C16:0), EC 2.3.1.40
   2-Acyl-sn-glycero-3-phosphoethanolamine (n-C16:0) + ATP + Hexadecanoate (n-C16:0) => AMP + Phosphatidylethanolamine (dihexadecanoyl, n-C16:0) + Diphosphate  (cytosol)
   Genes: WP_015831210.1

80. 2-acyl-glycerophospho-glycerol acyltransferase (n-C16:0)
   2-Acyl-sn-glycero-3-phosphoglycerol (n-C16:0) + ATP + Hexadecanoate (n-C16:0) => AMP + Phosphatidylglycerol (dihexadecanoyl, n-C16:0) + Diphosphate  (cytosol)
   Genes: WP_015831210.1

81. Lysophospholipase L2 (2-acylglycerophosphotidate, n-C16:1)
   2-hexadec-9-enoyl-sn-glycerol 3-phosphate + H2O => Glycerol 3-phosphate + 2 H+ + Hexadecenoate (n-C16:1)  (cytosol)

82. 2-acyl-glycerophospho-ethanolamine acyltransferase (n-C16:1)
   2-Acyl-sn-glycero-3-phosphoethanolamine (n-C16:1) + ATP + Hexadecenoate (n-C16:1) => AMP + Phosphatidylethanolamine (dihexadec-9enoyl, n-C16:1) + Diphosphate  (cytosol)
   Genes: WP_015831210.1

83. 2-acyl-glycerophospho-glycerol acyltransferase (n-C16:1)
   2-Acyl-sn-glycero-3-phosphoglycerol (n-C16:1) + ATP + Hexadecenoate (n-C16:1) => AMP + Phosphatidylglycerol (dihexadec-9-enoyl, n-C16:1) + Diphosphate  (cytosol)
   Genes: WP_015831210.1

84. Lysophospholipase L2 (2-acylglycerophosphotidate, n-C18:0), EC 3.1.1.5
   2-octadecanoyl-sn-glycerol 3-phosphate + H2O => Glycerol 3-phosphate + 2 H+ + Octadecanoate (n-C18:0)  (cytosol)

85. 2-acyl-glycerophospho-ethanolamine acyltransferase (n-C18:0), EC 2.3.1.40
   2-Acyl-sn-glycero-3-phosphoethanolamine (n-C18:0) + ATP + Octadecanoate (n-C18:0) => AMP + Phosphatidylethanolamine (dioctadecanoyl, n-C18:0) + Diphosphate  (cytosol)
   Genes: WP_015831210.1

86. 2-acyl-glycerophospho-glycerol acyltransferase (n-C18:0)
   2-Acyl-sn-glycero-3-phosphoglycerol (n-C18:0) + ATP + Octadecanoate (n-C18:0) => AMP + Phosphatidylglycerol (dioctadecanoyl, n-C18:0) + Diphosphate  (cytosol)
   Genes: WP_015831210.1

87. Lysophospholipase L2 (2-acylglycerophosphotidate, n-C18:1)
   2-octadec-11-enoyl-sn-glycerol 3-phosphate + H2O => Glycerol 3-phosphate + 2 H+ + Octadecenoate (n-C18:1)  (cytosol)

88. 2-acyl-glycerophospho-ethanolamine acyltransferase (n-C18:1)
   2-Acyl-sn-glycero-3-phosphoethanolamine (n-C18:1) + ATP + Octadecenoate (n-C18:1) => AMP + Phosphatidylethanolamine (dioctadec-11-enoyl, n-C18:1) + Diphosphate  (cytosol)
   Genes: WP_015831210.1

89. 2-acyl-glycerophospho-glycerol acyltransferase (n-C18:1)
   2-Acyl-sn-glycero-3-phosphoglycerol (n-C18:1) + ATP + Octadecenoate (n-C18:1) => AMP + Phosphatidylglycerol (dioctadec-11-enoyl, n-C18:1) + Diphosphate  (cytosol)
   Genes: WP_015831210.1

90. Phosphatidylglycerol phosphate phosphatase (periplasm, n-C14:0), EC 3.1.3.27
   H2O + Phosphatidylglycerophosphate (didodecanoyl, n-C12:0) => Phosphatidylglycerol (didodecanoyl, n-C12:0) + Phosphate  (periplasm)
   Genes: WP_015830754.1

Subsystem: Glycerophospholipid metabolism